One subsystem of 159 (SBRG/bigg_models), a genome-scale metabolic model of an organism or community that the file does not name: 14 reactions and 13 genes.

reaction | equation | compartment | EC | gene rule | PMID
S-adenosylhomocysteine nucleosidase | H2O + S-Adenosyl-L-homocysteine → Adenine + S-Ribosyl-L-homocysteine | cytosol | 3.2.2.9 | SbBS512_E0151 | -
S-ribosylhomocysteine cleavage enzyme | S-Ribosyl-L-homocysteine → L-Homocysteine + 4,5-dihydroxy-2,3-pentanedione | cytosol | 4.4.1.21 | SbBS512_E3189 | -
4,5-dihydroxy-2,3-pentanedione cyclization (spontaneous) | 4,5-dihydroxy-2,3-pentanedione → (2R,4S)-2-methyl-2,4-dihydroxydihydrofuran-3-one | cytosol | - | none (spontaneous) | -
(2R,4S)-2-methyl-2,3,3,4-tetrahydroxytetrahydrofuran synthesis (spontaneous) | (2R,4S)-2-methyl-2,4-dihydroxydihydrofuran-3-one + H2O → (2R,4S)-2-methyl-2,3,3,4-tetrahydroxytetrahydrofuran | cytosol | - | none (spontaneous) | -
4,5-dihydroxy-2,3-pentanedione cyclization (spontaneous) | 4,5-dihydroxy-2,3-pentanedione → H2O + 4-hydroxy-5-methyl-3-2H-furanone | cytosol | - | none (spontaneous) | -
Methionine synthase | L-Homocysteine + 5-Methyltetrahydrofolate → H+ + L-Methionine + 5,6,7,8-Tetrahydrofolate | cytosol | 2.1.1.13 | SbBS512_E4513 or SbBS512_E4295 | -
Methionine adenosyltransferase | ATP + H2O + L-Methionine → Diphosphate + S-Adenosyl-L-methionine + Phosphate | cytosol | 2.5.1.6 | SbBS512_E3374 | -
Methionine oxidation (spontaneous) | Hydrogen peroxide + L-Methionine → L-Methionine Sulfoxide + H2O | cytosol | - | none (spontaneous) | -
L-methionine-S-oxide reductase | L-Methionine Sulfoxide + Reduced thioredoxin → H2O + Oxidized thioredoxin + L-Methionine | cytosol | 1.8.4.13, 1.8.4.14 | (SbBS512_E4863 and SbBS512_E2954) or (SbBS512_E4863 and SbBS512_E4140) | -
Methionine oxidation 2 (spontaneous) | Hydrogen peroxide + L-Methionine → L-methionine-R-sulfoxide + H2O | cytosol | - | none (spontaneous) | -
L-methionine-R-sulfoxide reductase | L-methionine-R-sulfoxide + Reduced thioredoxin → L-Methionine + Oxidized thioredoxin + H2O | cytosol | 1.8.4.14 | (msrB and SbBS512_E2954) or (msrB and SbBS512_E4140) | -
Homoserine O-succinyltransferase | Succinyl-CoA + L-Homoserine → O-Succinyl-L-homoserine + CoA | cytosol | 2.3.1.46 | SbBS512_E4507 | -
O-succinylhomoserine lyase (L-cysteine) | L-Cysteine + O-Succinyl-L-homoserine → Succinate + H+ + L-Cystathionine | cytosol | 2.5.1.48 | SbBS512_E4425 | -
Cystathionine b-lyase | L-Cystathionine + H2O → L-Homocysteine + Pyruvate + Ammonium | cytosol | 4.4.1.8 | SbBS512_E1810 or SbBS512_E3435 | -

Subsystem: Methionine Metabolism